A KEGG organism pathway
Organism: Melioribacter roseus (Prokaryotes > Bacteria > Ignavibacteriota > Melioribacter) (part 1 of 2)
The steps and any description are KEGG's general ones. This genome's genes are matched to them by orthology.

Reaction sequence 1:
Step 1: Pyruvate <=> (S)-2-Acetolactate. (S)-2-Acetolactate + CO2 <=> 2 Pyruvate (R00226, EC 2.2.1.6). Catalysed by acetolactate synthase I/II/III large subunit: MROS_0239; acetolactate synthase I/III small subunit: MROS_0238.
Step 2: (S)-2-Acetolactate <=> 3-Hydroxy-3-methyl-2-oxobutanoic acid (R05071, EC 1.1.1.86). Catalysed by ketol-acid reductoisomerase: MROS_0237.
Step 3: 3-Hydroxy-3-methyl-2-oxobutanoic acid <=> (R)-2,3-Dihydroxy-3-methylbutanoate. (R)-2,3-Dihydroxy-3-methylbutanoate + NADP+ <=> 3-Hydroxy-3-methyl-2-oxobutanoic acid + NADPH + H+ (R04440, EC 1.1.1.86). Catalysed by ketol-acid reductoisomerase: MROS_0237.
  Alternative to steps 2-3: (S)-2-Acetolactate => (R)-2,3-Dihydroxy-3-methylbutanoate. (R)-2,3-Dihydroxy-3-methylbutanoate + NADP+ <=> (S)-2-Acetolactate + NADPH + H+ (R04439, EC 1.1.1.86). Catalysed by ketol-acid reductoisomerase: MROS_0237.
Step 4: (R)-2,3-Dihydroxy-3-methylbutanoate <=> 3-Methyl-2-oxobutanoic acid. (R)-2,3-Dihydroxy-3-methylbutanoate <=> 3-Methyl-2-oxobutanoic acid + H2O (R04441, EC 4.2.1.9). Catalysed by dihydroxy-acid dehydratase: MROS_0240.
Step 5: 3-Methyl-2-oxobutanoic acid <=> L-Valine. L-Valine + 2-Oxoglutarate <=> 3-Methyl-2-oxobutanoic acid + L-Glutamate (R01214, EC 2.6.1.42). Catalysed by branched-chain amino acid aminotransferase: MROS_2020.
Step 6: New starting compound: 2-Oxobutanoate <=> (S)-2-Aceto-2-hydroxybutanoate. Pyruvate + 2-Oxobutanoate <=> (S)-2-Aceto-2-hydroxybutanoate + CO2 (R08648, EC 2.2.1.6). Catalysed by acetolactate synthase I/II/III large subunit: MROS_0239; acetolactate synthase I/III small subunit: MROS_0238.
Step 7: (S)-2-Aceto-2-hydroxybutanoate <=> (R)-3-Hydroxy-3-methyl-2-oxopentanoate (R05069, EC 1.1.1.86). Catalysed by ketol-acid reductoisomerase: MROS_0237.
Step 8: (R)-3-Hydroxy-3-methyl-2-oxopentanoate <=> (R)-2,3-Dihydroxy-3-methylpentanoate. (R)-2,3-Dihydroxy-3-methylpentanoate + NADP+ <=> (R)-3-Hydroxy-3-methyl-2-oxopentanoate + NADPH + H+ (R05068, EC 1.1.1.86). Catalysed by ketol-acid reductoisomerase: MROS_0237.
Step 9: (R)-2,3-Dihydroxy-3-methylpentanoate <=> (S)-3-Methyl-2-oxopentanoic acid. (R)-2,3-Dihydroxy-3-methylpentanoate <=> (S)-3-Methyl-2-oxopentanoic acid + H2O (R05070, EC 4.2.1.9). Catalysed by dihydroxy-acid dehydratase: MROS_0240.
Step 10: (S)-3-Methyl-2-oxopentanoic acid <=> L-Isoleucine. L-Isoleucine + 2-Oxoglutarate <=> (S)-3-Methyl-2-oxopentanoic acid + L-Glutamate (R02199, EC 2.6.1.42). Catalysed by branched-chain amino acid aminotransferase: MROS_2020.

Reaction sequence 2:
Step 1: 5-Phospho-alpha-D-ribose 1-diphosphate <=> 1-(5-Phospho-D-ribosyl)-ATP. 1-(5-Phospho-D-ribosyl)-ATP + Diphosphate <=> ATP + 5-Phospho-alpha-D-ribose 1-diphosphate (R01071, EC 2.4.2.17). Catalysed by ATP phosphoribosyltransferase: MROS_2795.
Step 2: 1-(5-Phospho-D-ribosyl)-ATP <=> Phosphoribosyl-AMP. 1-(5-Phospho-D-ribosyl)-ATP + H2O <=> Phosphoribosyl-AMP + Diphosphate (R04035, EC 3.6.1.31). Catalysed by phosphoribosyl-AMP cyclohydrolase / phosphoribosyl-ATP pyrophosphohydrolase: MROS_2788.
Step 3: Phosphoribosyl-AMP <=> 5-(5-Phospho-D-ribosylaminoformimino)-1-(5-phosphoribosyl)-imidazole-4-carboxamide. Phosphoribosyl-AMP + H2O <=> 5-(5-Phospho-D-ribosylaminoformimino)-1-(5-phosphoribosyl)-imidazole-4-carboxamide (R04037, EC 3.5.4.19). Catalysed by phosphoribosyl-AMP cyclohydrolase / phosphoribosyl-ATP pyrophosphohydrolase: MROS_2788.
Step 4: 5-(5-Phospho-D-ribosylaminoformimino)-1-(5-phosphoribosyl)-imidazole-4-carboxamide <=> N-(5'-Phospho-D-1'-ribulosylformimino)-5-amino-1-(5''-phospho-D-ribosyl)-4-imidazolecarboxamide (R04640, EC 5.3.1.16). Catalysed by phosphoribosylformimino-5-aminoimidazole carboxamide ribotide isomerase: MROS_2790.
Step 5: N-(5'-Phospho-D-1'-ribulosylformimino)-5-amino-1-(5''-phospho-D-ribosyl)-4-imidazolecarboxamide <=> D-erythro-1-(Imidazol-4-yl)glycerol 3-phosphate. N-(5'-Phospho-D-1'-ribulosylformimino)-5-amino-1-(5''-phospho-D-ribosyl)-4-imidazolecarboxamide + L-Glutamine <=> D-erythro-1-(Imidazol-4-yl)glycerol 3-phosphate + 1-(5'-Phosphoribosyl)-5-amino-4-imidazolecarboxamide + L-Glutamate (R04558, EC 4.3.2.10). Catalysed by imidazole glycerol-phosphate synthase subunit HisF: MROS_2675, MROS_2789; imidazole glycerol-phosphate synthase subunit HisH: MROS_2677, MROS_2791.
Step 6: D-erythro-1-(Imidazol-4-yl)glycerol 3-phosphate <=> 3-(Imidazol-4-yl)-2-oxopropyl phosphate. D-erythro-1-(Imidazol-4-yl)glycerol 3-phosphate <=> 3-(Imidazol-4-yl)-2-oxopropyl phosphate + H2O (R03457, EC 4.2.1.19). Catalysed by imidazoleglycerol-phosphate dehydratase / histidinol-phosphatase: MROS_2792.
Step 7: 3-(Imidazol-4-yl)-2-oxopropyl phosphate <=> L-Histidinol phosphate. L-Histidinol phosphate + 2-Oxoglutarate <=> 3-(Imidazol-4-yl)-2-oxopropyl phosphate + L-Glutamate (R03243, EC 2.6.1.9). Catalysed by histidinol-phosphate aminotransferase: MROS_2793.
Step 8: L-Histidinol phosphate <=> L-Histidinol. L-Histidinol phosphate + H2O <=> L-Histidinol + Orthophosphate (R03013, EC 3.1.3.15). Catalysed by imidazoleglycerol-phosphate dehydratase / histidinol-phosphatase: MROS_2792; histidinol-phosphatase: MROS_0703.
Step 9: L-Histidinol <=> L-Histidinal. L-Histidinol + NAD+ <=> L-Histidinal + NADH + H+ (R03012, EC 1.1.1.23). Catalysed by histidinol dehydrogenase: MROS_2794.
Step 10: L-Histidinal <=> L-Histidine. L-Histidinal + H2O + NAD+ <=> L-Histidine + NADH + H+ (R01163, EC 1.1.1.23). Catalysed by histidinol dehydrogenase: MROS_2794.

Reaction sequence 3:
Step 1: L-Glutamate <=> L-Glutamyl-tRNA(Glu). tRNA(Glu) + L-Glutamate + ATP <=> L-Glutamyl-tRNA(Glu) + Diphosphate + AMP (R05578, EC 6.1.1.17). Catalysed by glutamyl-tRNA synthetase: MROS_2271.
Step 2: L-Glutamyl-tRNA(Glu) <=> (S)-4-Amino-5-oxopentanoate. L-Glutamyl-tRNA(Glu) + NADPH + H+ <=> (S)-4-Amino-5-oxopentanoate + tRNA(Glu) + NADP+ (R04109, EC 1.2.1.70). Catalysed by glutamyl-tRNA reductase: MROS_0612.
Step 3: (S)-4-Amino-5-oxopentanoate <=> 5-Aminolevulinate. 5-Aminolevulinate <=> (S)-4-Amino-5-oxopentanoate (R02272, EC 5.4.3.8). Catalysed by glutamate-1-semialdehyde 2,1-aminomutase: MROS_0615, MROS_1486.
Step 4: 5-Aminolevulinate <=> Porphobilinogen. 2 5-Aminolevulinate <=> Porphobilinogen + 2 H2O (R00036, EC 4.2.1.24). Catalysed by porphobilinogen synthase: MROS_0604.
Step 5: Porphobilinogen <=> Hydroxymethylbilane. 4 Porphobilinogen + H2O <=> Hydroxymethylbilane + 4 Ammonia (R00084, EC 2.5.1.61). Catalysed by hydroxymethylbilane synthase: MROS_0611.
Step 6: Hydroxymethylbilane <=> Uroporphyrinogen III. Hydroxymethylbilane <=> Uroporphyrinogen III + H2O (R03165, EC 4.2.1.75). Catalysed by uroporphyrinogen-III synthase: MROS_0610.
Step 7: Uroporphyrinogen III <=> Coproporphyrinogen III. Uroporphyrinogen III <=> Coproporphyrinogen III + 4 CO2 (R03197, EC 4.1.1.37). Catalysed by uroporphyrinogen decarboxylase: MROS_0609, MROS_2099.
Step 8: Coproporphyrinogen III <=> Protoporphyrinogen IX. Coproporphyrinogen III + 2 S-Adenosyl-L-methionine <=> Protoporphyrinogen IX + 2 CO2 + 2 L-Methionine + 2 5'-Deoxyadenosine (R06895, EC 1.3.98.3). Catalysed by oxygen-independent coproporphyrinogen III oxidase: MROS_0608.
Step 9: Protoporphyrinogen IX => Protoporphyrin. Protoporphyrinogen IX + 3 Oxygen <=> Protoporphyrin + 3 Hydrogen peroxide (R03222, EC 1.3.3.4). Catalysed by protoporphyrinogen/coproporphyrinogen III oxidase: MROS_0605. Alternatively: Protoporphyrinogen IX + 3 Acceptor <=> Protoporphyrin + 3 Reduced acceptor (R12605, EC 1.3.99.-). Catalysed by protoporphyrinogen IX oxidase: MROS_0658.
Step 10: Protoporphyrin <=> Heme. Protoporphyrin + Fe2+ <=> Heme + 2 H+ (R00310, EC 4.98.1.1). Catalysed by protoporphyrin/coproporphyrin ferrochelatase: MROS_0607.

Reaction sequence 4:
Step 1: L-Glutamyl-tRNA(Glu) <=> (S)-4-Amino-5-oxopentanoate. Reaction R04109 (MROS_0612), as in step 2 of reaction sequence 3.
Step 2: (S)-4-Amino-5-oxopentanoate <=> 5-Aminolevulinate. Reaction R02272 (MROS_0615, MROS_1486), as in step 3 of reaction sequence 3.
Step 3: 5-Aminolevulinate <=> Porphobilinogen. Reaction R00036 (MROS_0604), as in step 4 of reaction sequence 3.
Step 4: Porphobilinogen <=> Hydroxymethylbilane. Reaction R00084 (MROS_0611), as in step 5 of reaction sequence 3.
Step 5: Hydroxymethylbilane <=> Uroporphyrinogen III. Reaction R03165 (MROS_0610), as in step 6 of reaction sequence 3.
Step 6: Uroporphyrinogen III <=> Precorrin 2. 2 S-Adenosyl-L-methionine + Uroporphyrinogen III <=> 2 S-Adenosyl-L-homocysteine + Precorrin 2 (R03194, EC 2.1.1.107). Catalysed by uroporphyrin-III C-methyltransferase / precorrin-2 dehydrogenase / sirohydrochlorin ferrochelatase: MROS_0865.
Step 7: Precorrin 2 <=> Sirohydrochlorin. Precorrin 2 + NAD+ <=> Sirohydrochlorin + NADH + H+ (R03947, EC 1.3.1.76). Catalysed by uroporphyrin-III C-methyltransferase / precorrin-2 dehydrogenase / sirohydrochlorin ferrochelatase: MROS_0865.
Step 8: Sirohydrochlorin <=> Siroheme. Siroheme + 2 H+ <=> Fe2+ + Sirohydrochlorin (R02864, EC 4.99.1.4). Catalysed by uroporphyrin-III C-methyltransferase / precorrin-2 dehydrogenase / sirohydrochlorin ferrochelatase: MROS_0865.

Reaction sequence 5:
Step 1: Chorismate <=> Anthranilate. Chorismate + Ammonia <=> Anthranilate + Pyruvate + H2O (R00985, EC 4.1.3.27). Catalysed by anthranilate synthase component I: MROS_2780; anthranilate synthase component II: MROS_2781. Alternatively: Chorismate + L-Glutamine <=> Anthranilate + Pyruvate + L-Glutamate (R00986, EC 4.1.3.27). Catalysed by anthranilate synthase component I: MROS_2780; anthranilate synthase component II: MROS_2781.
Step 2: Anthranilate <=> N-(5-Phospho-D-ribosyl)anthranilate. N-(5-Phospho-D-ribosyl)anthranilate + Diphosphate <=> Anthranilate + 5-Phospho-alpha-D-ribose 1-diphosphate (R01073, EC 2.4.2.18). Catalysed by anthranilate phosphoribosyltransferase: MROS_2782.
Step 3: N-(5-Phospho-D-ribosyl)anthranilate <=> 1-(2-Carboxyphenylamino)-1-deoxy-D-ribulose 5-phosphate (R03509, EC 5.3.1.24). Catalysed by phosphoribosylanthranilate isomerase: MROS_1437, MROS_2784.
Step 4: 1-(2-Carboxyphenylamino)-1-deoxy-D-ribulose 5-phosphate <=> Indoleglycerol phosphate. 1-(2-Carboxyphenylamino)-1-deoxy-D-ribulose 5-phosphate <=> Indoleglycerol phosphate + CO2 + H2O (R03508, EC 4.1.1.48). Catalysed by indole-3-glycerol phosphate synthase: MROS_2783.
Step 5: Indoleglycerol phosphate <=> L-Tryptophan. L-Serine + Indoleglycerol phosphate <=> L-Tryptophan + D-Glyceraldehyde 3-phosphate + H2O (R02722, EC 4.2.1.20). Catalysed by tryptophan synthase alpha chain: MROS_2786; tryptophan synthase beta chain: MROS_2785; tryptophan synthase beta chain: MROS_0534.

Reaction sequence 6:
Step 1: L-Aspartate <=> 4-Phospho-L-aspartate. ATP + L-Aspartate <=> ADP + 4-Phospho-L-aspartate (R00480, EC 2.7.2.4). Catalysed by aspartate kinase: MROS_1132; bifunctional aspartokinase / homoserine dehydrogenase 1: MROS_1524.
Step 2: 4-Phospho-L-aspartate <=> L-Aspartate 4-semialdehyde. L-Aspartate 4-semialdehyde + Orthophosphate + NADP+ <=> 4-Phospho-L-aspartate + NADPH + H+ (R02291, EC 1.2.1.11). Catalysed by aspartate-semialdehyde dehydrogenase: MROS_1133.
Step 3: L-Aspartate 4-semialdehyde <=> L-Homoserine. L-Homoserine + NAD+ <=> L-Aspartate 4-semialdehyde + NADH + H+ (R01773, EC 1.1.1.3). Catalysed by homoserine dehydrogenase: MROS_0241; bifunctional aspartokinase / homoserine dehydrogenase 1: MROS_1524. Alternatively: L-Homoserine + NADP+ <=> L-Aspartate 4-semialdehyde + NADPH + H+ (R01775, EC 1.1.1.3). Catalysed by homoserine dehydrogenase: MROS_0241; bifunctional aspartokinase / homoserine dehydrogenase 1: MROS_1524.
Step 4: L-Homoserine <=> O-Phospho-L-homoserine. ATP + L-Homoserine <=> ADP + O-Phospho-L-homoserine (R01771, EC 2.7.1.39). Catalysed by homoserine kinase: MROS_1134.
Step 5: O-Phospho-L-homoserine <=> L-Threonine. O-Phospho-L-homoserine + H2O <=> L-Threonine + Orthophosphate (R01466, EC 4.2.3.1). Catalysed by threonine synthase: MROS_1135.

Reaction sequence 7 (genes listed for only part of it):
Step 1: Geranylgeranyl diphosphate <=> Prephytoene diphosphate. 2 Geranylgeranyl diphosphate <=> Diphosphate + Prephytoene diphosphate (R02065, EC 2.5.1.32). Catalysed by 15-cis-phytoene synthase: MROS_1398, MROS_2828.
Step 2: Prephytoene diphosphate <=> 15-cis-Phytoene. Prephytoene diphosphate <=> Diphosphate + 15-cis-Phytoene (R04218, EC 2.5.1.32). Catalysed by 15-cis-phytoene synthase: MROS_1398, MROS_2828.
Step 3: 15-cis-Phytoene <=> 15,9'-dicis-Phytofluene. Reaction R09653. No gene is listed for this step.
Step 4: 15,9'-dicis-Phytofluene <=> 9,15,9'-tricis-zeta-Carotene. Reaction R09654. No gene is listed for this step.
Step 5: 9,15,9'-tricis-zeta-Carotene <=> 9,9'-dicis-zeta-Carotene. Reaction R09655. No gene is listed for this step.
Step 6: 9,9'-dicis-zeta-Carotene <=> 7,9,9'-tricis-Neurosporene. Reaction R09656. No gene is listed for this step.
Step 7: 7,9,9'-tricis-Neurosporene <=> 7,9,7',9'-tetracis-Lycopene. Reaction R09658. No gene is listed for this step.
Step 8: 7,9,7',9'-tetracis-Lycopene <=> Lycopene. Reaction R07512. No gene is listed for this step.
Step 9: From the product of step 2: 15-cis-Phytoene <=> all-trans-Phytofluene. 15-cis-Phytoene + Acceptor <=> all-trans-Phytofluene + Reduced acceptor (R09692, EC 1.3.99.28, 1.3.99.29, 1.3.99.31). Catalysed by phytoene desaturase: MROS_1403.
Step 10: all-trans-Phytofluene <=> all-trans-zeta-Carotene. all-trans-Phytofluene + Acceptor <=> all-trans-zeta-Carotene + Reduced acceptor (R04787, EC 1.3.99.28, 1.3.99.29, 1.3.99.31). Catalysed by phytoene desaturase: MROS_1403.
Step 11: all-trans-zeta-Carotene <=> all-trans-Neurosporene. all-trans-zeta-Carotene + Reduced acceptor + Oxygen <=> all-trans-Neurosporene + 2 H2O + Acceptor (R04798, EC 1.3.99.26, 1.3.99.28, 1.3.99.31). Catalysed by phytoene desaturase: MROS_1403.
Step 12: all-trans-Neurosporene <=> Lycopene. all-trans-Neurosporene + Reduced acceptor + Oxygen <=> Lycopene + Acceptor + 2 H2O (R04800, EC 1.3.99.26, 1.3.99.31). Catalysed by phytoene desaturase: MROS_1403.

Reaction sequence 8:
Step 1: 3-Methyl-2-oxobutanoic acid + Acetyl-CoA <=> alpha-Isopropylmalate. alpha-Isopropylmalate + CoA <=> Acetyl-CoA + 3-Methyl-2-oxobutanoic acid + H2O (R01213, EC 2.3.3.13). Catalysed by 2-isopropylmalate synthase: MROS_0232, MROS_0235.
Step 2: alpha-Isopropylmalate <=> (2R,3S)-3-Isopropylmalate. alpha-Isopropylmalate <=> 2-Isopropylmaleate + H2O (R03968, EC 4.2.1.33). Catalysed by 3-isopropylmalate/(R)-2-methylmalate dehydratase large subunit: MROS_0234; 3-isopropylmalate/(R)-2-methylmalate dehydratase small subunit: MROS_0233. Then: (2R,3S)-3-Isopropylmalate <=> 2-Isopropylmaleate + H2O (R04001, EC 4.2.1.33). Catalysed by 3-isopropylmalate/(R)-2-methylmalate dehydratase large subunit: MROS_0234; 3-isopropylmalate/(R)-2-methylmalate dehydratase small subunit: MROS_0233.
Step 3: (2R,3S)-3-Isopropylmalate => 4-Methyl-2-oxopentanoate. (2R,3S)-3-Isopropylmalate + NAD+ <=> (2S)-2-Isopropyl-3-oxosuccinate + NADH + H+ (R04426, EC 1.1.1.85). Catalysed by 3-isopropylmalate dehydrogenase: MROS_0236. Then: 4-Methyl-2-oxopentanoate + CO2 <=> (2S)-2-Isopropyl-3-oxosuccinate (R01652). Non-enzymatic.

Reaction sequence 9:
Step 1: D-Glucose 1-phosphate <=> dTDP-glucose. dTTP + D-Glucose 1-phosphate <=> Diphosphate + dTDP-glucose (R02328, EC 2.7.7.24). Catalysed by glucose-1-phosphate thymidylyltransferase: MROS_0841, MROS_1376.
Step 2: dTDP-glucose <=> dTDP-4-oxo-6-deoxy-D-glucose. dTDP-glucose <=> dTDP-4-oxo-6-deoxy-D-glucose + H2O (R06513, EC 4.2.1.46). Catalysed by dTDP-glucose 4,6-dehydratase: MROS_0307, MROS_2698.
Step 3: dTDP-4-oxo-6-deoxy-D-glucose <=> dTDP-4-dehydro-beta-L-rhamnose (R06514, EC 5.1.3.13). Catalysed by dTDP-4-dehydrorhamnose 3,5-epimerase: MROS_0365.
Step 4: dTDP-4-dehydro-beta-L-rhamnose <=> dTDP-L-rhamnose. dTDP-L-rhamnose + NADP+ <=> dTDP-4-dehydro-beta-L-rhamnose + NADPH + H+ (R02777, EC 1.1.1.133). Catalysed by dTDP-4-dehydrorhamnose reductase: MROS_0376, MROS_1701, MROS_2180.

Reaction sequence 10:
Step 1: Dimethylallyl diphosphate + Isopentenyl diphosphate <=> Geranyl diphosphate. Dimethylallyl diphosphate + Isopentenyl diphosphate <=> Diphosphate + Geranyl diphosphate (R01658, EC 2.5.1.1). Catalysed by geranylgeranyl diphosphate synthase, type II: MROS_2581.
Step 2: Geranyl diphosphate + Isopentenyl diphosphate <=> trans,trans-Farnesyl diphosphate. Geranyl diphosphate + Isopentenyl diphosphate <=> Diphosphate + trans,trans-Farnesyl diphosphate (R02003, EC 2.5.1.10). Catalysed by geranylgeranyl diphosphate synthase, type II: MROS_2581.
Step 3: trans,trans-Farnesyl diphosphate + Isopentenyl diphosphate <=> Geranylgeranyl diphosphate. trans,trans-Farnesyl diphosphate + Isopentenyl diphosphate <=> Diphosphate + Geranylgeranyl diphosphate (R02061, EC 2.5.1.29). Catalysed by geranylgeranyl diphosphate synthase, type II: MROS_2581.

Reaction sequence 11:
Step 1: L-Serine <=> O-Acetyl-L-serine. L-Serine + Acetyl-CoA <=> O-Acetyl-L-serine + CoA (R00586, EC 2.3.1.30). Catalysed by serine O-acetyltransferase: MROS_1343.
Step 2: O-Acetyl-L-serine + Hydrogen sulfide <=> L-Cysteine. O-Acetyl-L-serine + Hydrogen sulfide <=> L-Cysteine + Acetate (R00897, EC 2.5.1.47). Catalysed by cysteine synthase: MROS_0869, MROS_1342.

Reaction sequence 12 (genes listed for only part of it):
Step 1: GTP <=> 2,5-Diamino-6-(5-phospho-D-ribosylamino)pyrimidin-4(3H)-one. GTP + 4 H2O <=> Formate + 2,5-Diamino-6-(5-phospho-D-ribosylamino)pyrimidin-4(3H)-one + 2 Orthophosphate (R00425, EC 3.5.4.25). Catalysed by 3,4-dihydroxy 2-butanone 4-phosphate synthase / GTP cyclohydrolase II: MROS_1963.
Step 2: 2,5-Diamino-6-(5-phospho-D-ribosylamino)pyrimidin-4(3H)-one <=> 5-Amino-6-(5'-phosphoribosylamino)uracil. 2,5-Diamino-6-(5-phospho-D-ribosylamino)pyrimidin-4(3H)-one + H2O <=> 5-Amino-6-(5'-phosphoribosylamino)uracil + Ammonia (R03459, EC 3.5.4.26). Catalysed by diaminohydroxyphosphoribosylaminopyrimidine deaminase / 5-amino-6-(5-phosphoribosylamino)uracil reductase: MROS_0439.
Step 3: 5-Amino-6-(5'-phosphoribosylamino)uracil <=> 5-Amino-6-(5'-phospho-D-ribitylamino)uracil. 5-Amino-6-(5'-phospho-D-ribitylamino)uracil + NADP+ <=> 5-Amino-6-(5'-phosphoribosylamino)uracil + NADPH + H+ (R03458, EC 1.1.1.193). Catalysed by diaminohydroxyphosphoribosylaminopyrimidine deaminase / 5-amino-6-(5-phosphoribosylamino)uracil reductase: MROS_0439.
Step 4: 5-Amino-6-(5'-phospho-D-ribitylamino)uracil <=> 5-Amino-6-(1-D-ribitylamino)uracil. Reaction R07280. No gene is listed for this step.
Step 5: New starting compound: D-Ribulose 5-phosphate <=> L-3,4-Dihydroxybutan-2-one 4-phosphate. D-Ribulose 5-phosphate <=> L-3,4-Dihydroxybutan-2-one 4-phosphate + Formate (R07281, EC 4.1.99.12). Catalysed by 3,4-dihydroxy 2-butanone 4-phosphate synthase / GTP cyclohydrolase II: MROS_1963.
Step 6: 5-Amino-6-(1-D-ribitylamino)uracil + L-3,4-Dihydroxybutan-2-one 4-phosphate <=> 6,7-Dimethyl-8-(D-ribityl)lumazine. 5-Amino-6-(1-D-ribitylamino)uracil + L-3,4-Dihydroxybutan-2-one 4-phosphate <=> 6,7-Dimethyl-8-(D-ribityl)lumazine + 2 H2O + Orthophosphate (R04457, EC 2.5.1.78). Catalysed by 6,7-dimethyl-8-ribityllumazine synthase: MROS_1962.
Step 7: 6,7-Dimethyl-8-(D-ribityl)lumazine <=> Riboflavin. 2 6,7-Dimethyl-8-(D-ribityl)lumazine <=> Riboflavin + 5-Amino-6-(1-D-ribitylamino)uracil (R00066, EC 2.5.1.9). Catalysed by riboflavin synthase: MROS_1964.
Step 8: Riboflavin <=> FMN. ATP + Riboflavin <=> ADP + FMN (R00549, EC 2.7.1.26). Catalysed by riboflavin kinase / FMN adenylyltransferase: MROS_1721.
Step 9: FMN <=> FAD. ATP + FMN <=> Diphosphate + FAD (R00161, EC 2.7.7.2). Catalysed by riboflavin kinase / FMN adenylyltransferase: MROS_1721.

Reaction sequence 13 (genes listed for only part of it):
Step 1: Chorismate <=> Isochorismate (R01717, EC 5.4.4.2). Catalysed by menaquinone-specific isochorismate synthase: MROS_1451.
Step 2: Isochorismate <=> 2-Succinyl-5-enolpyruvyl-6-hydroxy-3-cyclohexene-1-carboxylate. Isochorismate + 2-Oxoglutarate <=> 2-Succinyl-5-enolpyruvyl-6-hydroxy-3-cyclohexene-1-carboxylate + CO2 (R08165, EC 2.2.1.9). Catalysed by 2-succinyl-5-enolpyruvyl-6-hydroxy-3-cyclohexene-1-carboxylate synthase: MROS_1450.
Step 3: 2-Succinyl-5-enolpyruvyl-6-hydroxy-3-cyclohexene-1-carboxylate <=> (1R,6R)-6-Hydroxy-2-succinylcyclohexa-2,4-diene-1-carboxylate. 2-Succinyl-5-enolpyruvyl-6-hydroxy-3-cyclohexene-1-carboxylate <=> (1R,6R)-6-Hydroxy-2-succinylcyclohexa-2,4-diene-1-carboxylate + Pyruvate (R08166, EC 4.2.99.20). Catalysed by 2-succinyl-6-hydroxy-2,4-cyclohexadiene-1-carboxylate synthase: MROS_1449.
Step 4: (1R,6R)-6-Hydroxy-2-succinylcyclohexa-2,4-diene-1-carboxylate <=> 2-Succinylbenzoate. Reaction R04031. No gene is listed for this step.
Step 5: 2-Succinylbenzoate <=> 2-Succinylbenzoyl-CoA. ATP + 2-Succinylbenzoate + CoA <=> AMP + Diphosphate + 2-Succinylbenzoyl-CoA (R04030, EC 6.2.1.26). Catalysed by o-succinylbenzoate---CoA ligase: MROS_1445.
Step 6: 2-Succinylbenzoyl-CoA <=> 1,4-Dihydroxy-2-naphthoyl-CoA. 2-Succinylbenzoyl-CoA <=> 1,4-Dihydroxy-2-naphthoyl-CoA + H2O (R07263, EC 4.1.3.36). Catalysed by naphthoate synthase: MROS_1448.
Step 7: 1,4-Dihydroxy-2-naphthoyl-CoA <=> 1,4-Dihydroxy-2-naphthoate. 1,4-Dihydroxy-2-naphthoyl-CoA + H2O <=> 1,4-Dihydroxy-2-naphthoate + CoA (R07262, EC 3.1.2.28). Catalysed by 1,4-dihydroxy-2-naphthoyl-CoA hydrolase: MROS_1444.
Step 8: 1,4-Dihydroxy-2-naphthoate + all-trans-Polyprenyl diphosphate <=> Demethylmenaquinol. all-trans-Polyprenyl diphosphate + 1,4-Dihydroxy-2-naphthoate <=> Demethylmenaquinol + Diphosphate + CO2 (R10757, EC 2.5.1.74). Catalysed by 1,4-dihydroxy-2-naphthoate polyprenyltransferase: MROS_1447.
Step 9: Demethylmenaquinol <=> Menaquinol. Demethylmenaquinol + S-Adenosyl-L-methionine <=> Menaquinol + S-Adenosyl-L-homocysteine (R09736, EC 2.1.1.163). Catalysed by demethylmenaquinone methyltransferase / 2-methoxy-6-polyprenyl-1,4-benzoquinol methylase: MROS_2064.

Reaction sequence 14 (genes listed for only part of it):
Step 1: D-Glyceraldehyde 3-phosphate + Pyruvate <=> 1-Deoxy-D-xylulose 5-phosphate. Pyruvate + D-Glyceraldehyde 3-phosphate <=> 1-Deoxy-D-xylulose 5-phosphate + CO2 (R05636, EC 2.2.1.7). Catalysed by 1-deoxy-D-xylulose-5-phosphate synthase: MROS_2311.
Step 2: 1-Deoxy-D-xylulose 5-phosphate <=> 2-C-Methyl-D-erythritol 4-phosphate. 2-C-Methyl-D-erythritol 4-phosphate + NADP+ <=> 1-Deoxy-D-xylulose 5-phosphate + NADPH + H+ (R05688, EC 1.1.1.267). Catalysed by 1-deoxy-D-xylulose-5-phosphate reductoisomerase: MROS_0659.
Step 3: 2-C-Methyl-D-erythritol 4-phosphate <=> 4-(Cytidine 5'-diphospho)-2-C-methyl-D-erythritol. 2-C-Methyl-D-erythritol 4-phosphate + CTP <=> 4-(Cytidine 5'-diphospho)-2-C-methyl-D-erythritol + Diphosphate (R05633, EC 2.7.7.60). Catalysed by 2-C-methyl-D-erythritol 4-phosphate cytidylyltransferase: MROS_1833.
Step 4: 4-(Cytidine 5'-diphospho)-2-C-methyl-D-erythritol <=> 2-Phospho-4-(cytidine 5'-diphospho)-2-C-methyl-D-erythritol. Reaction R05634. No gene is listed for this step.
Step 5: 2-Phospho-4-(cytidine 5'-diphospho)-2-C-methyl-D-erythritol <=> 2-C-Methyl-D-erythritol 2,4-cyclodiphosphate. 2-Phospho-4-(cytidine 5'-diphospho)-2-C-methyl-D-erythritol <=> 2-C-Methyl-D-erythritol 2,4-cyclodiphosphate + CMP (R05637, EC 4.6.1.12). Catalysed by 2-C-methyl-D-erythritol 2,4-cyclodiphosphate synthase: MROS_1763.
Step 6: 2-C-Methyl-D-erythritol 2,4-cyclodiphosphate <=> 1-Hydroxy-2-methyl-2-butenyl 4-diphosphate. 2-C-Methyl-D-erythritol 2,4-cyclodiphosphate + 2 Reduced ferredoxin <=> 1-Hydroxy-2-methyl-2-butenyl 4-diphosphate + H2O + 2 Oxidized ferredoxin (R08689, EC 1.17.7.1). Catalysed by (E)-4-hydroxy-3-methylbut-2-enyl-diphosphate synthase: MROS_1327. Alternatively: 1-Hydroxy-2-methyl-2-butenyl 4-diphosphate + H2O + Oxidized flavodoxin <=> 2-C-Methyl-D-erythritol 2,4-cyclodiphosphate + Reduced flavodoxin (R10859, EC 1.17.7.3). Catalysed by (E)-4-hydroxy-3-methylbut-2-enyl-diphosphate synthase: MROS_1327.
Step 7: 1-Hydroxy-2-methyl-2-butenyl 4-diphosphate <=> Isopentenyl diphosphate. 1-Hydroxy-2-methyl-2-butenyl 4-diphosphate + 2 Reduced ferredoxin + 2 H+ <=> Isopentenyl diphosphate + 2 Oxidized ferredoxin + H2O (R05884, EC 1.17.7.4). Catalysed by 4-hydroxy-3-methylbut-2-en-1-yl diphosphate reductase: MROS_1204.
Step 8: Isopentenyl diphosphate <=> Dimethylallyl diphosphate (R01123, EC 5.3.3.2). Catalysed by isopentenyl-diphosphate Delta-isomerase: MROS_2582.

Reaction sequence 15 (genes listed for only part of it):
Step 1: Phosphoenolpyruvate + D-Erythrose 4-phosphate <=> 2-Dehydro-3-deoxy-D-arabino-heptonate 7-phosphate. Phosphoenolpyruvate + D-Erythrose 4-phosphate + H2O <=> 2-Dehydro-3-deoxy-D-arabino-heptonate 7-phosphate + Orthophosphate (R01826, EC 2.5.1.54). Catalysed by 3-deoxy-7-phosphoheptulonate synthase: MROS_1934.
Step 2: 2-Dehydro-3-deoxy-D-arabino-heptonate 7-phosphate <=> 3-Dehydroquinate. 2-Dehydro-3-deoxy-D-arabino-heptonate 7-phosphate <=> 3-Dehydroquinate + Orthophosphate (R03083, EC 4.2.3.4). Catalysed by 3-dehydroquinate synthase: MROS_1470.
Step 3: 3-Dehydroquinate <=> 3-Dehydroshikimate. 3-Dehydroquinate <=> 3-Dehydroshikimate + H2O (R03084, EC 4.2.1.10). Catalysed by 3-dehydroquinate dehydratase II: MROS_2511.
Step 4: 3-Dehydroshikimate <=> Shikimate. Shikimate + NADP+ <=> 3-Dehydroshikimate + NADPH + H+ (R02413, EC 1.1.1.25). Catalysed by shikimate dehydrogenase: MROS_1324.
Step 5: Shikimate <=> Shikimate 3-phosphate. ATP + Shikimate <=> ADP + Shikimate 3-phosphate (R02412, EC 2.7.1.71). Catalysed by shikimate kinase: MROS_1469.
Step 6: Shikimate 3-phosphate <=> 5-O-(1-Carboxyvinyl)-3-phosphoshikimate. Reaction R03460. No gene is listed for this step.
Step 7: 5-O-(1-Carboxyvinyl)-3-phosphoshikimate <=> Chorismate. 5-O-(1-Carboxyvinyl)-3-phosphoshikimate <=> Chorismate + Orthophosphate (R01714, EC 4.2.3.5). Catalysed by chorismate synthase: MROS_2598.

Reaction sequence 16 (genes listed for only part of it):
Step 1: Ammonia <=> L-Glutamine. ATP + L-Glutamate + Ammonia <=> ADP + Orthophosphate + L-Glutamine (R00253, EC 6.3.1.2). Catalysed by glutamine synthetase: MROS_1404.
Step 2: L-Glutamine <=> Carbamoyl phosphate. 2 ATP + L-Glutamine + HCO3- + H2O <=> 2 ADP + Orthophosphate + L-Glutamate + Carbamoyl phosphate (R00575, EC 6.3.5.5). Catalysed by carbamoyl-phosphate synthase large subunit: MROS_1336; carbamoyl-phosphate synthase small subunit: MROS_1337.
Step 3: Carbamoyl phosphate <=> L-Citrulline. Carbamoyl phosphate + L-Ornithine <=> Orthophosphate + L-Citrulline (R01398, EC 2.1.3.3). Catalysed by ornithine carbamoyltransferase: MROS_0150.
Step 4: L-Citrulline <=> N-(L-Arginino)succinate. ATP + L-Citrulline + L-Aspartate <=> AMP + Diphosphate + N-(L-Arginino)succinate (R01954, EC 6.3.4.5). Catalysed by argininosuccinate synthase: MROS_0917.
Step 5: N-(L-Arginino)succinate <=> L-Arginine. N-(L-Arginino)succinate <=> Fumarate + L-Arginine (R01086, EC 4.3.2.1). Catalysed by argininosuccinate lyase: MROS_0916.
Step 6: L-Arginine <=> CO2 + Ammonia. Reaction R13308. No gene is listed for this step.

Reaction sequence 17 (genes listed for only part of it):
Step 1: Acetyl-CoA + Oxaloacetate <=> Citrate. Citrate + CoA <=> Acetyl-CoA + H2O + Oxaloacetate (R00351, EC 2.3.3.1). Catalysed by citrate synthase: MROS_2826.
Step 2: Citrate <=> cis-Aconitate. Citrate <=> cis-Aconitate + H2O (R01325, EC 4.2.1.3). Catalysed by aconitate hydratase: MROS_1507.
Step 3: cis-Aconitate <=> Isocitrate. Isocitrate <=> cis-Aconitate + H2O (R01900, EC 4.2.1.3). Catalysed by aconitate hydratase: MROS_1507.
Step 4: Isocitrate <=> Glyoxylate. Reaction R00479. No gene is listed for this step.
Step 5: Acetyl-CoA + Glyoxylate => (S)-Malate. Reaction R00472 or R00473 then R10612. No gene is listed for this step.
Step 6: (S)-Malate <=> Oxaloacetate. (S)-Malate + NAD+ <=> Oxaloacetate + NADH + H+ (R00342, EC 1.1.1.37). Catalysed by malate dehydrogenase: MROS_2852.

Reaction sequence 18 (genes listed for only part of it):
Step 1: L-Valine <=> 3-Methyl-2-oxobutanoic acid. Reaction R01214 (MROS_2020), as in step 5 of reaction sequence 1.
Step 2: 3-Methyl-2-oxobutanoic acid <=> 2-Dehydropantoate. 5,10-Methylenetetrahydrofolate + 3-Methyl-2-oxobutanoic acid + H2O <=> Tetrahydrofolate + 2-Dehydropantoate (R01226, EC 2.1.2.11). Catalysed by 3-methyl-2-oxobutanoate hydroxymethyltransferase: MROS_1794.
Step 3: 2-Dehydropantoate <=> (R)-Pantoate. Reaction R02472. No gene is listed for this step.
Step 4: New starting compound: L-Aspartate <=> beta-Alanine. L-Aspartate <=> beta-Alanine + CO2 (R00489, EC 4.1.1.11). Catalysed by aspartate 1-decarboxylase: MROS_1798.
Step 5: (R)-Pantoate + beta-Alanine <=> Pantothenate. ATP + (R)-Pantoate + beta-Alanine <=> AMP + Diphosphate + Pantothenate (R02473, EC 6.3.2.1). Catalysed by pantoate--beta-alanine ligase: MROS_1795.

Further reactions:
  7,9,12-Octaketide intermediate 3 <=> Octaketide bicyclic intermediate. 7,9,12-Octaketide intermediate 3 <=> Octaketide bicyclic intermediate + H2O (R09305, EC 4.-.-.-). Catalysed by cyclase: MROS_1010.
  Acetyl-CoA <=> Acetoacetyl-CoA. 2 Acetyl-CoA <=> CoA + Acetoacetyl-CoA (R00238, EC 2.3.1.9). Catalysed by acetyl-CoA C-acetyltransferase: MROS_2203.
  2-Phosphoglycolate <=> Glycolate. 2-Phosphoglycolate + H2O <=> Glycolate + Orthophosphate (R01334, EC 3.1.3.18). Catalysed by phosphoglycolate phosphatase: MROS_1277.
  Glycine <=> L-Serine. 5,10-Methylenetetrahydrofolate + Glycine + H2O <=> Tetrahydrofolate + L-Serine (R00945, EC 2.1.2.1). Catalysed by glycine hydroxymethyltransferase: MROS_0048.
  Hydroxypyruvate <=> D-Glycerate. D-Glycerate + NAD+ <=> Hydroxypyruvate + NADH + H+ (R01388, EC 1.1.1.26). Catalysed by glyoxylate reductase: MROS_2405.
  Glycine <=> Ammonia. Glycine + Tetrahydrofolate + NAD+ <=> 5,10-Methylenetetrahydrofolate + Ammonia + CO2 + NADH + H+ (R01221, EC 1.4.1.27). Catalysed by glycine cleavage system P protein (glycine dehydrogenase): MROS_2458; dihydrolipoyl dehydrogenase: MROS_0857; glycine cleavage system T protein (aminomethyltransferase): MROS_1727; glycine cleavage system H protein: MROS_2292.
  2-Methoxy-6-all-trans-polyprenyl-1,4-benzoquinol <=> 5-Methoxy-2-methyl-3-(all-trans-polyprenyl)benzene-1,4-diol. S-Adenosyl-L-methionine + 2-Methoxy-6-all-trans-polyprenyl-1,4-benzoquinol <=> S-Adenosyl-L-homocysteine + 5-Methoxy-2-methyl-3-(all-trans-polyprenyl)benzene-1,4-diol (R09737, EC 2.1.1.201). Catalysed by demethylmenaquinone methyltransferase / 2-methoxy-6-polyprenyl-1,4-benzoquinol methylase: MROS_2064.
  D-Fructose 6-phosphate <=> D-Mannose 6-phosphate. D-Mannose 6-phosphate <=> D-Fructose 6-phosphate (R00772, EC 5.3.1.8). Catalysed by glucose/mannose-6-phosphate isomerase: MROS_2578.
  D-Mannose 6-phosphate <=> D-Mannose 1-phosphate (R01818, EC 5.4.2.8). Catalysed by phosphomannomutase: MROS_1435, MROS_2254.
  D-Mannose 1-phosphate <=> GDP-mannose. GTP + D-Mannose 1-phosphate <=> Diphosphate + GDP-mannose (R00885, EC 2.7.7.13). Catalysed by mannose-1-phosphate guanylyltransferase: MROS_0017.
  Anthraniloyl-CoA <=> 2-Methylquinolin-4-ol. Anthraniloyl-CoA + 2 Malonyl-CoA <=> 2-Methylquinolin-4-ol + 3 CO2 + 3 CoA (R12049, EC 2.3.1.-). Catalysed by acyl carrier protein: MROS_0835, MROS_2455.
  Indoleglycerol phosphate <=> Indole. Indoleglycerol phosphate <=> Indole + D-Glyceraldehyde 3-phosphate (R02340, EC 4.2.1.20). Catalysed by tryptophan synthase alpha chain: MROS_2786; tryptophan synthase beta chain: MROS_2785; tryptophan synthase beta chain: MROS_0534.
  L-Methionine <=> S-Adenosyl-L-methionine. Orthophosphate + Diphosphate + S-Adenosyl-L-methionine <=> ATP + L-Methionine + H2O (R00177, EC 2.5.1.6). Catalysed by S-adenosylmethionine synthetase: MROS_1377.
  LL-2,6-Diaminoheptanedioate <=> meso-2,6-Diaminoheptanedioate (R02735, EC 5.1.1.7). Catalysed by diaminopimelate epimerase: MROS_2285.
  L-Tryptophan <=> Tryptamine. L-Tryptophan <=> Tryptamine + CO2 (R00685, EC 4.1.1.105, 4.1.1.28). Catalysed by aromatic-L-amino-acid/L-tryptophan decarboxylase: MROS_1175.
  D-Glucose 1-phosphate <=> ADP-glucose. ATP + D-Glucose 1-phosphate <=> Diphosphate + ADP-glucose (R00948, EC 2.7.7.27). Catalysed by glucose-1-phosphate adenylyltransferase: MROS_2833.
  ADP-glucose <=> Amylose. ADP-glucose + Amylose <=> ADP + Amylose (R02421, EC 2.4.1.21). Catalysed by starch synthase: MROS_0053, MROS_1119.
  Chorismate <=> Prephenate (R01715, EC 5.4.99.5). Catalysed by chorismate mutase / prephenate dehydratase: MROS_1573.
  Prephenate <=> Phenylpyruvate. Prephenate <=> Phenylpyruvate + H2O + CO2 (R01373, EC 4.2.1.51). Catalysed by chorismate mutase / prephenate dehydratase: MROS_1573.
  Phenylpyruvate <=> L-Phenylalanine. L-Phenylalanine + 2-Oxoglutarate <=> Phenylpyruvate + L-Glutamate (R00694, EC 2.6.1.1, 2.6.1.9). Catalysed by aspartate aminotransferase: MROS_1373, MROS_1626; histidinol-phosphate aminotransferase: MROS_2793.
  L-Arogenate <=> L-Phenylalanine. L-Arogenate <=> L-Phenylalanine + H2O + CO2 (R00691, EC 4.2.1.51). Catalysed by chorismate mutase / prephenate dehydratase: MROS_1573.

The pathway described above: Biosynthesis of secondary metabolites - Melioribacter roseus
KEGG pathway mro01110
Class: Pathway map
